Purine catabolism in Clostridium sp Marseille P299
Subsystem of AGORA2 Clostridium sp Marseille P299, a genome-scale metabolic model of Clostridium sp Marseille P299, version 2.01. It holds 11 reactions and 7 genes.

reaction | equation | compartment | EC | gene rule | PMID
adenosine hydrolase | Adenosine + H2O -> Adenine + D-ribose | cytosol | 3.2.2.8 | BN4220_RS01245 | -
Purine-Nucleoside Phosphorylase (Deoxyadenosine) | 2-deoxyadenosine + phosphate <-> 2-Deoxy-D-ribose 1-phosphate + Adenine | cytosol | 2.4.2.1 | BN4220_RS06805 | -
Purine-Nucleoside Phosphorylase (Deoxyguanosine) | Deoxyguanosine + phosphate <-> 2-Deoxy-D-ribose 1-phosphate + Guanine | cytosol | 2.4.2.1, 2.4.2.4 | BN4220_RS06805 | -
Purine-Nucleoside Phosphorylase (Deoxyinosine) | Deoxyinosine + phosphate <-> 2-Deoxy-D-ribose 1-phosphate + Hypoxanthine | cytosol | 2.4.2.1, 2.4.2.4 | BN4220_RS06805 | -
Purine-Nucleoside Phosphorylase (Inosine) | Inosine + phosphate <-> Hypoxanthine + alpha-D-Ribose 1-phosphate | cytosol | 2.4.2.1, 2.4.2.15 | BN4220_RS06805 | -
Purine-Nucleoside Phosphorylase (Guanosine) | Guanosine + phosphate <-> Guanine + alpha-D-Ribose 1-phosphate | cytosol | 2.4.2.1, 2.4.2.15 | BN4220_RS06805 | -
Guanine Deaminase | Guanine + H2O + H+ -> Ammonium + Xanthine | cytosol | 3.5.4.3 | BN4220_RS17180 | -
Xanthine phosphoribosyltransferase, reversible | Diphosphate + Xanthosine 5-phosphate <-> 5-Phospho-alpha-D-ribose 1-diphosphate + Xanthine | cytosol | 2.4.2.22, 2.4.2.8 | BN4220_RS09345 | -
Xanthine:NAD+ Oxidoreductase | H2O + NAD+ + Xanthine -> H+ + NADH + Urate | cytosol | 1.17.1.4 | BN4220_RS11105 and BN4220_RS11105 | -
5-Nucleotidase (IMP) | H2O + IMP -> Inosine + phosphate | cytosol | 3.1.3.5, 3.1.3.99 | BN4220_RS10950 | -
Guanosine 5-Triphosphate Pyrophosphohydrolase | GTP + H2O -> GMP + H+ + Diphosphate | cytosol | 3.6.1.19 | BN4220_RS01495 | -

Genes: BN4220_RS01245, BN4220_RS17180, BN4220_RS10950, BN4220_RS06805, BN4220_RS09345, BN4220_RS01495, BN4220_RS11105